pyruvate fermentation to isobutanol (engineered) in an organism or community that the file does not name
Subsystem of BA (cumbof/muODE), a genome-scale metabolic model of an organism or community that the file does not name. It holds 39 reactions and 9 genes.

reaction | equation | compartment | EC | gene rule | PMID
Ethanol:NAD+ oxidoreductase | NAD + Ethanol ⇌ H+ + NADH + Acetaldehyde | cytosol | 1.1.1.1 | AP009256_1_330 or AP009256_1_414 | -
Glycerol:NAD+ oxidoreductase | NAD + Glycerol ⇌ H+ + NADH + D-Glyceraldehyde | cytosol | 1.1.1.1 | AP009256_1_1184 or AP009256_1_1451 or AP009256_1_330 or AP009256_1_414 or AP009256_1_906 | -
Retinol:NAD+ oxidoreductase | NAD + Retinol ⇌ H+ + NADH + Retinal | cytosol | 1.1.1.1 | AP009256_1_330 or AP009256_1_414 | -
(R)-Mevalonate:NAD+ oxidoreductase | NADH + Mevaldate → NAD + Mevalonic acid | cytosol | 1.1.1.1 | AP009256_1_330 or AP009256_1_414 | -
Propane-1,3-diol:NAD+ 1-oxidoreductase | H+ + NADH + Propanal ⇌ NAD + Optal | cytosol | 1.1.1.1 | AP009256_1_330 or AP009256_1_414 | -
Phenylethylalcohol:NAD+ oxidoreductase | NAD + 2-phenylethanol ⇌ H+ + NADH + alpha-Tolualdehyde | cytosol | 1.1.1.1 | AP009256_1_330 or AP009256_1_414 | -
4-Hydroxyphenylethanol:NAD+ oxidoreductase | NAD + Tyrosol ⇌ H+ + NADH + 4-Hydroxyphenylacetaldehyde | cytosol | 1.1.1.1 | AP009256_1_330 or AP009256_1_414 | -
rxn03282 | NAD + 5beta-Cholestane-3alpha,7alpha,26-triol ⇌ H+ + NADH + 3alpha,7alpha-Dihydroxy-5beta-cholestan-26-al | cytosol | 1.1.1.1 | AP009256_1_330 or AP009256_1_414 | -
3,4-Dihydroxyphenylethyleneglycol:NAD+ oxidoreductase | NAD + 3,4-Dihydroxyphenylethyleneglycol ⇌ H+ + NADH + 3,4-Dihydroxymandelaldehyde | cytosol | 1.1.1.1 | AP009256_1_330 or AP009256_1_414 | -
3-Methylbutanol:NAD(P) oxidoreductase | NAD + Isoamyl alcohol ⇌ H+ + NADH + 3-Methylbutanal | cytosol | 1.1.1.1 | AP009256_1_330 or AP009256_1_414 | -
1-hydroxymethylnaphthalene:NAD+ oxidoreductase | NAD + 1-Naphthalenemethanol ⇌ H+ + NADH + 1-Naphthaldehyde | cytosol | 1.1.1.1 | AP009256_1_330 or AP009256_1_414 | -
(2-naphthyl)methanol:NAD+ oxidoreductase | NAD + (2-Naphthyl)methanol ⇌ H+ + NADH + 2-Naphthaldehyde | cytosol | 1.1.1.1 | AP009256_1_330 or AP009256_1_414 | -
Trichloroethanol:NAD+ oxidoreductase | H+ + NADH + Chloral hydrate → H2O + NAD + Trichloroethanol | cytosol | 1.1.1.1 | AP009256_1_330 or AP009256_1_414 | -
alcophosphamide:NAD+ oxidoreductase | H+ + NADH + Aldophosphamide ⇌ NAD + Alcophosphamide | cytosol | 1.1.1.1 | AP009256_1_330 or AP009256_1_414 | -
2-phenyl-1,3-propanediol monocarbamate:NAD+ oxidoreductase | NAD + 2-Phenyl-1,3-propanediol monocarbamate ⇌ H+ + NADH + 3-Carbamoyl-2-phenylpropionaldehyde | cytosol | 1.1.1.1 | AP009256_1_330 or AP009256_1_414 | -
4-hydroxy-5-phenyltetrahydro-1,3-oxazin-2-one:NAD+ oxidoreductase | NAD + 4-Hydroxy-5-phenyltetrahydro-1,3-oxazin-2-one ⇌ H+ + NADH + 5-Phenyl-1,3-oxazinane-2,4-dione | cytosol | 1.1.1.1 | AP009256_1_330 or AP009256_1_414 | -
3-Methyl-2-oxobutanoate decarboxylase | CO2 + 2-methylpropanal → H+ + 3-Methyl-2-oxobutanoate | cytosol | 4.1.1.72 | - | -
aldehyde dehydrogenase (isobutyl alcohol, NAD) | H+ + NADH + 2-methylpropanal → NAD + Isobutyl alcohol | cytosol | 1.1.1.1 | AP009256_1_330 or AP009256_1_414 | -
trans-3-Chloro-2-propene-1-ol:NAD+ oxidoreductase | NAD + trans-3-Chloro-2-propene-1-ol ⇌ H+ + NADH + 3-Chloroallyl aldehyde | cytosol | 1.1.1.1 | AP009256_1_330 or AP009256_1_414 | -
cis-3-Chloro-2-propene-1-ol:NAD+ oxidoreductase | NAD + cis-3-Chloro-2-propene-1-ol ⇌ H+ + NADH + cis-3-Chloroallyl aldehyde | cytosol | 1.1.1.1 | AP009256_1_330 or AP009256_1_414 | -
(R)-2,3-Dihydroxy-3-methylbutanoate:NADP+ oxidoreductase (isomerizing) | NADP + (2R)-2,3-dihydroxy-3-methylbutanoate ⇌ H+ + NADPH + (2S)-2-hydroxy-2-methyl-3-oxobutanoate | cytosol | 1.1.1.86 | AP009256_1_85 or AP009256_1_86 | -
(S)-2-Acetolactate pyruvate-lyase (carboxylating) | TPP + (2S)-2-hydroxy-2-methyl-3-oxobutanoate ⇌ Pyruvate + 2-Hydroxyethyl-ThPP | cytosol | 2.2.1.6 | AP009256_1_230 | -
pyruvate:pyruvate acetaldehydetransferase (decarboxylating) | H+ + 2 Pyruvate → CO2 + ALCTT | cytosol | 2.2.1.6 | AP009256_1_230 | -
2-Acetolactate pyruvate-lyase (carboxylating) | ALCTT + TPP ⇌ Pyruvate + 2-Hydroxyethyl-ThPP | cytosol | 2.2.1.6 | AP009256_1_230 | -
pyruvate:thiamin diphosphate acetaldehydetransferase (decarboxylating) | H+ + Pyruvate + TPP → CO2 + 2-Hydroxyethyl-ThPP | cytosol | 2.2.1.6 | AP009256_1_230 | -
(S)-2-Aceto-2-hydroxybutanoate pyruvate-lyase (carboxylating) | 2-Hydroxyethyl-ThPP + 2-Oxobutyrate ⇌ TPP + 2-Aceto-2-hydroxybutanoate | cytosol | 2.2.1.6 | AP009256_1_230 | -
(S)-2-Aceto-2-hydroxybutanoate:NADP+ oxidoreductase (isomerizing) | 2-Aceto-2-hydroxybutanoate ⇌ (R)-3-Hydroxy-3-methyl-2-oxopentanoate | cytosol | 1.1.1.86 | AP009256_1_85 or AP009256_1_86 | -
(R)-2,3-Dihydroxy-3-methylpentanoate:NADP+ oxidoreductase (isomerizing) | NADP + 2,3-Dihydroxy-3-methylvalerate ⇌ H+ + NADPH + (R)-3-Hydroxy-3-methyl-2-oxopentanoate | cytosol | 1.1.1.86 | AP009256_1_85 or AP009256_1_86 | -
ketol-acid reductoisomerase (2-Acetolactate) | H+ + NADPH + 2-Aceto-2-hydroxybutanoate ⇌ NADP + 2,3-Dihydroxy-3-methylvalerate | cytosol | 1.1.1.86 | AP009256_1_85 or AP009256_1_86 | -
(R)-2,3-Dihydroxy-3-methylpentanoate hydro-lyase | 2,3-Dihydroxy-3-methylvalerate → H2O + 3MOP | cytosol | 4.2.1.9 | AP009256_1_559 | -
(3S)-3-Methyl-2-oxopentanoate carboxy-lyase | H+ + 3MOP → CO2 + 2-Methylbutanal | cytosol | 4.1.1.72 | - | -
dihydroxy-acid dehydratase (2,3-dihydroxy-3-methylpentanoate) | 2,3-Dihydroxy-3-methylvalerate → H2O + (R)-2-Oxo-3-methylpentanoate | cytosol | 4.2.1.9 | AP009256_1_559 | -
pyruvate:2-oxobutanoate acetaldehydetransferase (decarboxylating) | H+ + Pyruvate + 2-Oxobutyrate → CO2 + 2-Aceto-2-hydroxybutanoate | cytosol | 2.2.1.6 | AP009256_1_230 | -
pyruvate:pyruvate acetaldehydetransferase (decarboxylating) | H+ + 2 Pyruvate → CO2 + (2S)-2-hydroxy-2-methyl-3-oxobutanoate | cytosol | 2.2.1.6 | AP009256_1_230 | -
(S)-2-Acetolactate methylmutase | (2S)-2-hydroxy-2-methyl-3-oxobutanoate ⇌ 2-Oxo-3-hydroxyisovalerate | cytosol | 1.1.1.86 | AP009256_1_85 or AP009256_1_86 | -
(R)-2,3-Dihydroxy-3-methylbutanoate:NADP+ oxidoreductase (isomerizing) | NADP + 2,3-Dihydroxy-isovalerate ⇌ H+ + NADPH + 2-Oxo-3-hydroxyisovalerate | cytosol | 1.1.1.86 | AP009256_1_85 or AP009256_1_86 | -
2,3-Dihydroxy-3-methylbutanoate:NADP+ oxidoreductase (isomerizing) | H+ + ALCTT + NADPH → NADP + 2,3-Dihydroxy-isovalerate | cytosol | 1.1.1.86 | AP009256_1_85 or AP009256_1_86 | -
2,3-Dihydroxy-3-methylbutanoate hydro-lyase | 2,3-Dihydroxy-isovalerate → H2O + 3-Methyl-2-oxobutanoate | cytosol | 4.2.1.9 | AP009256_1_559 | -
(R)-2,3-Dihydroxy-3-methylbutanoate hydro-lyase | (2R)-2,3-dihydroxy-3-methylbutanoate → H2O + 3-Methyl-2-oxobutanoate | cytosol | 4.2.1.9 | AP009256_1_559 | -

Genes: AP009256_1_230, AP009256_1_330, AP009256_1_414, AP009256_1_1184, AP009256_1_1451, AP009256_1_906, AP009256_1_559, AP009256_1_85, AP009256_1_86